Aliivibrio_sp_A11_bc57_testmultiplegenomes (TheMEMOLab/SalmonMicrobialGenomeAtlas_SMGA): Reactions with no subsystem
Organism: an organism or community that the file does not name
18 reactions and 33 genes.

1. arsenate reductase, EC 1.20.4.1
   arsenate + 2 Reduced glutathione → arsenite + Oxidized glutathione + H2O  (cytosol)
   Genes: Aliivibrio_sp._A11_bc57__testmultiplegenomes.RAST.CDS.439

2. ATP synthase (four protons for one ATP), EC 3.6.3.14
   ADP [cytosol] + 4 H+ [extracellular space] + phosphate [cytosol] ⇌ ATP [cytosol] + H2O [cytosol] + 3 H+ [cytosol]
   Genes: Aliivibrio_sp._A11_bc57__testmultiplegenomes.RAST.CDS.2267 or Aliivibrio_sp._A11_bc57__testmultiplegenomes.RAST.CDS.2266 or (Aliivibrio_sp._A11_bc57__testmultiplegenomes.RAST.CDS.2271 and Aliivibrio_sp._A11_bc57__testmultiplegenomes.RAST.CDS.2268 and Aliivibrio_sp._A11_bc57__testmultiplegenomes.RAST.CDS.2272 and Aliivibrio_sp._A11_bc57__testmultiplegenomes.RAST.CDS.2269 and Aliivibrio_sp._A11_bc57__testmultiplegenomes.RAST.CDS.2270 and Aliivibrio_sp._A11_bc57__testmultiplegenomes.RAST.CDS.2264) or Aliivibrio_sp._A11_bc57__testmultiplegenomes.RAST.CDS.2265

3. formaldehyde glutathione ligase (spontaneous), EC 4.4.1.22
   formaldehyde + Reduced glutathione ⇌ hydroxymethylglutathione  (cytosol)
   Genes: Aliivibrio_sp._A11_bc57__testmultiplegenomes.RAST.CDS.3011

4. formate dehydrogenase (quinone-8: 2 protons), EC 1.2.2.1
   Formate [cytosol] + 3 H+ [cytosol] + Ubiquinone-8 [cytosol] → CO2 [cytosol] + 2 H+ [extracellular space] + Ubiquinol-8 [cytosol]
   Genes: Aliivibrio_sp._A11_bc57__testmultiplegenomes.RAST.CDS.777

5. flavin reductase, EC 1.5.1.30, 1.5.1.41
   H+ + NADPH + Riboflavin → NADP+ + Reduced riboflavin  (cytosol)
   Genes: Aliivibrio_sp._A11_bc57__testmultiplegenomes.RAST.CDS.2196

6. flavin reductase (NAD), EC 1.5.1.36, 1.5.1.41
   H+ + NADH + Riboflavin → NAD+ + Reduced riboflavin  (cytosol)
   Genes: Aliivibrio_sp._A11_bc57__testmultiplegenomes.RAST.CDS.2196

7. ferredoxin oxidoreductase
   Reduced ferredoxin + NADP+ ⇌ Oxidized ferredoxin + H+ + NADPH  (cytosol)
   Genes: Aliivibrio_sp._A11_bc57__testmultiplegenomes.RAST.CDS.229

8. hydrogenase (ubiquinone-8: 2 protons)
   Hydrogen [cytosol] + 2 H+ [cytosol] + Ubiquinone-8 [cytosol] → 2 H+ [extracellular space] + Ubiquinol-8 [cytosol]
   Genes: Aliivibrio_sp._A11_bc57__testmultiplegenomes.RAST.CDS.1162 or Aliivibrio_sp._A11_bc57__testmultiplegenomes.RAST.CDS.1278

9. NADH dehydrogenase (ubiquinone-8 )
   H+ + NADH + Ubiquinone-8 → NAD+ + Ubiquinol-8  (cytosol)
   Genes: (Aliivibrio_sp._A11_bc57__testmultiplegenomes.RAST.CDS.1062 or Aliivibrio_sp._A11_bc57__testmultiplegenomes.RAST.CDS.2455 or Aliivibrio_sp._A11_bc57__testmultiplegenomes.RAST.CDS.2763) or Aliivibrio_sp._A11_bc57__testmultiplegenomes.RAST.CDS.1239 or Aliivibrio_sp._A11_bc57__testmultiplegenomes.RAST.CDS.2971

10. NADH dehydrogenase (demethylmenaquinone-8 & 0 protons)
   2-Demethylmenaquinone 8 + H+ + NADH → 2-Demethylmenaquinol 8 + NAD+  (cytosol)
   Genes: Aliivibrio_sp._A11_bc57__testmultiplegenomes.RAST.CDS.2763 or Aliivibrio_sp._A11_bc57__testmultiplegenomes.RAST.CDS.2455 or Aliivibrio_sp._A11_bc57__testmultiplegenomes.RAST.CDS.1062

11. Nitrate reductase (Ubiquinol-8)
   2 H+ [cytosol] + Nitrate [cytosol] + Ubiquinol-8 [cytosol] → H2O [cytosol] + 2 H+ [extracellular space] + Nitrite [cytosol] + Ubiquinone-8 [cytosol]
   Genes: (Aliivibrio_sp._A11_bc57__testmultiplegenomes.RAST.CDS.99 and Aliivibrio_sp._A11_bc57__testmultiplegenomes.RAST.CDS.100) or Aliivibrio_sp._A11_bc57__testmultiplegenomes.RAST.CDS.4035

12. nitrite Reductase (NADH), EC 1.7.1.15, 1.7.1.4
   5 H+ + 3 NADH + Nitrite → 2 H2O + 3 NAD+ + Ammonium  (cytosol)
   Genes: (Aliivibrio_sp._A11_bc57__testmultiplegenomes.RAST.CDS.1465 or Aliivibrio_sp._A11_bc57__testmultiplegenomes.RAST.CDS.4034) and Aliivibrio_sp._A11_bc57__testmultiplegenomes.RAST.CDS.4035 and (Aliivibrio_sp._A11_bc57__testmultiplegenomes.RAST.CDS.1466 or Aliivibrio_sp._A11_bc57__testmultiplegenomes.RAST.CDS.4033)

13. Nitrite reductase (NADP), EC 1.7.1.4
   5 H+ + 3 NADPH + Nitrite → 2 H2O + 3 NADP+ + Ammonium  (cytosol)
   Genes: (Aliivibrio_sp._A11_bc57__testmultiplegenomes.RAST.CDS.4033 or Aliivibrio_sp._A11_bc57__testmultiplegenomes.RAST.CDS.1466) or (Aliivibrio_sp._A11_bc57__testmultiplegenomes.RAST.CDS.4034 or Aliivibrio_sp._A11_bc57__testmultiplegenomes.RAST.CDS.1465)

14. Cytochrome c nitrite reductase
   6 Ferricytochrome c + 2 H2O + Ammonium ⇌ 6 Ferrocytochrome C + 8 H+ + Nitrite  (cytosol)
   Genes: Aliivibrio_sp._A11_bc57__testmultiplegenomes.RAST.CDS.516

15. NADH dehydrogenase (menaquinone-8 & 0 protons)
   H+ + Menaquinone 8 + NADH → Menaquinol 8 + NAD+  (cytosol)
   Genes: Aliivibrio_sp._A11_bc57__testmultiplegenomes.RAST.CDS.2455 or Aliivibrio_sp._A11_bc57__testmultiplegenomes.RAST.CDS.1062 or Aliivibrio_sp._A11_bc57__testmultiplegenomes.RAST.CDS.2763

16. Nitrate reductase (Menaquinol-8)
   2 H+ [cytosol] + Menaquinol 8 [cytosol] + Nitrate [cytosol] → H2O [cytosol] + 2 H+ [extracellular space] + Menaquinone 8 [cytosol] + Nitrite [cytosol]
   Genes: Aliivibrio_sp._A11_bc57__testmultiplegenomes.RAST.CDS.4035 or (Aliivibrio_sp._A11_bc57__testmultiplegenomes.RAST.CDS.1465 or Aliivibrio_sp._A11_bc57__testmultiplegenomes.RAST.CDS.4034)

17. bio1
   0.00280616 10-Formyltetrahydrofolate + 0.00280616 2-Demethylmenaquinone 8 + 0.00280616 5-Methyltetrahydrofolate + 0.00280616 acyl carrier protein + 0.0250106 Peptidoglycan polymer (n subunits) + 0.00280616 Adenosylcobalamin + 0.427934 L-alanine + 0.00280616 S-Adenosyl-L-methionine + 0.246697 L-arginine + 0.200831 L-asparagine + 0.200831 L-aspartate + 40.1102 ATP + 0.00280616 Biotin + 0.00280616 calcium(2+) + 0.00280616 Chloride + 0.0311453 cardiolipin (tetraoctadecanoyl, n-C18:0) + 0.00280616 CoA + 0.00280616 Co2+ + 0.0250106 core oligosaccharide lipid A + 0.0841036 CTP + 0.00280616 Cu2+ + 0.0761465 L-cysteine + 0.0195795 dATP + 0.0124655 dCTP + 0.0124655 dGTP + DNA replication + 0.0195795 dTTP + 0.00280616 FAD + 0.00280616 Fe2+ + 0.00280616 Fe3+ + 0.00280616 FMN + 0.219088 L-glutamine + 0.219088 L-glutamate + 0.50987 Glycine + 0.00280616 Reduced glutathione + 0.135407 GTP + 35.5403 H2O + 0.0792636 L-histidine + 0.241799 L-isoleucine + 0.00280616 potassium + 0.375389 L-leucine + 0.285438 L-lysine + 0.127801 L-methionine + 0.00280616 magnesium + 0.00280616 Mn2+ + 0.00280616 Menaquinone 8 + 0.00280616 NAD+ + 0.00280616 NADP+ + 0.0311453 phosphatidylethanolamine (dioctadecanoyl, n-C18:0) + 0.0311453 Phosphatidylglycerol (dioctadecanoyl, n-C18:0) + 0.154519 L-phenylalanine + 0.00280616 Protoheme + 0.184355 L-proline + Protein biosynthesis + 0.00280616 Putrescine + 0.00280616 Pyridoxal 5-phosphate + 0.00280616 Ubiquinone-8 + 0.00280616 Riboflavin + RNA transcription + 0.179456 L-serine + 0.00280616 Siroheme + 0.00280616 sulfate + 0.00280616 Spermidine + 0.00280616 5,6,7,8-Tetrahydrofolate + 0.00280616 Thiamine diphosphate + 0.211073 L-threonine + 0.0472019 L-tryptophan + 0.120677 L-tyrosine + 0.00280616 UDP-N-acetyl-alpha-D-glucosamine(2-) + 0.0250106 Undecaprenyl diphosphate + 0.0908319 UTP + 0.352233 L-valine + 0.00280616 Zinc → 0.0250106 Peptidoglycan polymer (n-1 subunits) + 40 ADP + 0.00280616 apoprotein + Produced biomass + 0.00280616 Cobinamide + 0.00280616 5,6-Dimethylbenzimidazole + 40 H+ + 39.9972 phosphate + 0.484608 Diphosphate  (cytosol)

18. Trimethylamine N-oxide reductase (menaquinol 8)
   H+ + Menaquinol 8 + Trimethylamine N-oxide → H2O + Menaquinone 8 + trimethylamine  (cytosol)
   Genes: Aliivibrio_sp._A11_bc57__testmultiplegenomes.RAST.CDS.4162 or Aliivibrio_sp._A11_bc57__testmultiplegenomes.RAST.CDS.3341 or Aliivibrio_sp._A11_bc57__testmultiplegenomes.RAST.CDS.3340 or Aliivibrio_sp._A11_bc57__testmultiplegenomes.RAST.CDS.4163